# Monobactam biosynthesis - Bifidobacterium animalis subsp. lactis CNCM I-2494
KEGG pathway bnm00261
Organism: Bifidobacterium animalis subsp. lactis CNCM I-2494 (Prokaryotes > Bacteria > Actinomycetota > Bifidobacterium)
Derived from the reference map by orthology, which does not show that the pathway is active here.
Only part of this genome's gene assignments is listed here.
Class: Metabolism > Biosynthesis of other secondary metabolites

[Reactions]
  L-Aspartate => 4-Phospho-L-aspartate. ATP + L-Aspartate <=> ADP + 4-Phospho-L-aspartate (R00480, EC 2.7.2.4). Catalysed by aspartate kinase: BALAC2494_00909.
  Pyruvate + L-Aspartate 4-semialdehyde => (2S,4S)-4-Hydroxy-2,3,4,5-tetrahydrodipicolinate. L-Aspartate 4-semialdehyde + Pyruvate <=> (2S,4S)-4-Hydroxy-2,3,4,5-tetrahydrodipicolinate + H2O (R10147, EC 4.3.3.7). Catalysed by 4-hydroxy-tetrahydrodipicolinate synthase: BALAC2494_01399.
  (2S,4S)-4-Hydroxy-2,3,4,5-tetrahydrodipicolinate => 2,3,4,5-Tetrahydrodipicolinate. 2,3,4,5-Tetrahydrodipicolinate + NAD+ + H2O <=> (2S,4S)-4-Hydroxy-2,3,4,5-tetrahydrodipicolinate + NADH + H+ (R04198, EC 1.17.1.8). Catalysed by 4-hydroxy-tetrahydrodipicolinate reductase: BALAC2494_01398.
  (2S,4S)-4-Hydroxy-2,3,4,5-tetrahydrodipicolinate => 2,3,4,5-Tetrahydrodipicolinate. 2,3,4,5-Tetrahydrodipicolinate + NADP+ + H2O <=> (2S,4S)-4-Hydroxy-2,3,4,5-tetrahydrodipicolinate + NADPH + H+ (R04199, EC 1.17.1.8). Catalysed by 4-hydroxy-tetrahydrodipicolinate reductase: BALAC2494_01398.

[Other genes on the map]
  BALAC2494_00907: Aspartate-semialdehyde dehydrogenase [K00133; EC 1.2.1.11]
